One subsystem of GCF_964245125.1 (pascalaldo/bigg_models_data), a genome-scale metabolic model of an organism or community that the file does not name: 17 reactions and 15 genes.
The model file names no subsystems; reactions are grouped by the subsystem or pathway that their identifiers have in BiGG, VMH, KEGG or MetaCyc, so a group may be only a fragment of its pathway.

1. Dihydroxy-acid dehydratase (2,3-dihydroxy-3-methylbutanoate), EC 4.2.1.9
   (R)-2,3-Dihydroxy-3-methylbutanoate => 3-Methyl-2-oxobutanoate + H2O  (cytosol)
   Genes: CLOINNGCF_964245125_03320

2. 2-isopropylmalate synthase, EC 2.3.3.13
   3-Methyl-2-oxobutanoate + Acetyl-CoA + H2O => 3-Carboxy-3-hydroxy-4-methylpentanoate + CoA + H+  (cytosol)
   Genes: CLOINNGCF_964245125_17775

3. 2-isopropylmalate hydratase, EC 4.2.1.33
   2-Isopropylmaleate + H2O <=> 3-Carboxy-3-hydroxy-4-methylpentanoate  (cytosol)
   Genes: CLOINNGCF_964245125_17765 and CLOINNGCF_964245125_17770

4. Valine transaminase, EC 2.6.1.42, 2.6.1.6
   2-Oxoglutarate + L-Valine <=> 3-Methyl-2-oxobutanoate + L-Glutamate  (cytosol)
   Genes: CLOINNGCF_964245125_04250

5. Valine-pyruvate aminotransferase, EC 2.6.1.66
   3-Methyl-2-oxobutanoate + L-Alanine <=> Pyruvate + L-Valine  (cytosol)
   Genes: CLOINNGCF_964245125_03260

6. 2-aceto-2-hydroxybutanoate synthase, EC 2.2.1.6
   2-Oxobutanoate + H+ + Pyruvate => (S)-2-Aceto-2-hydroxybutanoate + CO2  (cytosol)
   Genes: CLOINNGCF_964245125_03335 or CLOINNGCF_964245125_06870 or CLOINNGCF_964245125_06875 or (CLOINNGCF_964245125_03335 and CLOINNGCF_964245125_06875) or (CLOINNGCF_964245125_06870 and CLOINNGCF_964245125_06875)

7. Ketol-acid reductoisomerase (2-Acetolactate), EC 1.1.1.86
   (S)-2-Aceto-2-hydroxybutanoate + H+ + NADPH <=> (R)-2,3-Dihydroxy-3-methylpentanoate + NADP+  (cytosol)
   Genes: CLOINNGCF_964245125_03325

8. Dihydroxy-acid dehydratase (2,3-dihydroxy-3-methylpentanoate), EC 4.2.1.9
   (R)-2,3-Dihydroxy-3-methylpentanoate => (S)-3-Methyl-2-oxopentanoate + H2O  (cytosol)
   Genes: CLOINNGCF_964245125_03320

9. Isoleucine transaminase, EC 2.6.1.42
   2-Oxoglutarate + L-Isoleucine <=> (S)-3-Methyl-2-oxopentanoate + L-Glutamate  (cytosol)
   Genes: CLOINNGCF_964245125_04250

10. Leucine transaminase, EC 2.6.1.42, 2.6.1.6, 2.6.1.67
   2-Oxoglutarate + L-Leucine <=> 4-Methyl-2-oxopentanoate + L-Glutamate  (cytosol)
   Genes: CLOINNGCF_964245125_04250

11. Acetolactate synthase, EC 2.2.1.6
   H+ + 2 Pyruvate => (S)-2-Acetolactate + CO2  (cytosol)
   Genes: CLOINNGCF_964245125_03335 or CLOINNGCF_964245125_06870 or CLOINNGCF_964245125_06875 or (CLOINNGCF_964245125_06870 and CLOINNGCF_964245125_06875)

12. Ketol-acid reductoisomerase (2,3-dihydroxy-3-methylbutanoate), EC 1.1.1.383, 1.1.1.86
   (R)-2,3-Dihydroxy-3-methylbutanoate + NADP+ <=> (S)-2-Acetolactate + H+ + NADPH  (cytosol)
   Genes: CLOINNGCF_964245125_03325

13. 3-isopropylmalate dehydrogenase, EC 1.1.1.85
   3-Carboxy-2-hydroxy-4-methylpentanoate + NAD+ => 3-Carboxy-4-methyl-2-oxopentanoate + H+ + NADH  (cytosol)
   Genes: CLOINNGCF_964245125_12525 or CLOINNGCF_964245125_17760

14. 2-Oxo-4-methyl-3-carboxypentanoate decarboxylation, EC 1.1.1.85
   3-Carboxy-4-methyl-2-oxopentanoate + H+ => 4-Methyl-2-oxopentanoate + CO2  (cytosol)
   Genes: CLOINNGCF_964245125_12525 or CLOINNGCF_964245125_17760 (can also be spontaneous)

15. 3-isopropylmalate dehydratase, EC 4.2.1.33
   3-Carboxy-2-hydroxy-4-methylpentanoate <=> 2-Isopropylmaleate + H2O  (cytosol)
   Genes: CLOINNGCF_964245125_17765 and CLOINNGCF_964245125_17770

16. MB2CFO
   FAD + 2-methylbutanoyl-CoA => Trans-2-Methylbut-2-enoyl-CoA + FADH2 + 4 H+  (cytosol)
   Genes: CLOINNGCF_964245125_13915

17. L-threonine deaminase, EC 4.3.1.19
   L-Threonine => 2-Oxobutanoate + Ammonium  (cytosol)
   Genes: CLOINNGCF_964245125_00500 or CLOINNGCF_964245125_03340

Genes: CLOINNGCF_964245125_03335, CLOINNGCF_964245125_06870, CLOINNGCF_964245125_06875, CLOINNGCF_964245125_03320, CLOINNGCF_964245125_04250, CLOINNGCF_964245125_12525, CLOINNGCF_964245125_17760, CLOINNGCF_964245125_17765, CLOINNGCF_964245125_17770, CLOINNGCF_964245125_17775, CLOINNGCF_964245125_03325, CLOINNGCF_964245125_13915, CLOINNGCF_964245125_00500, CLOINNGCF_964245125_03340, CLOINNGCF_964245125_03260

Subsystem: Valine, leucine, and isoleucine metabolism